iSyp821 (desmondlun/MOST): Cell Wall
Organism: an organism or community that the file does not name
12 reactions and 9 genes.

reaction | equation | compartment | EC | gene rule | PMID
CACT: CTP:N-acylneuraminate cytidylyltransferase | CTP + Neu5Ac <-> Diphosphate + CMP-N-acetylneuraminate | cytosol | - | - | -
ALALIG: D-AlanineD-Alanine ligase (ADP-forming) | ATP + 2 D-Alanine -> ADP + Phosphate + H+ + D-Alanyl-D-alanine | cytosol | - | A1584 | -
G1PACTr: Acetyl-CoA:D-glucosamine-1-phosphate N-acetyltransferase | Acetyl-CoA + D-Glucosamine 1-phosphate -> Coenzyme A + H+ + N-Acetyl-D-glucosamine 1-phosphate | cytosol | - | A2633 | -
UAGDPr: UTP:N-acetyl-alpha-D-glucosamine-1-phosphate uridylyltransferase | H+ + UTP + N-Acetyl-D-glucosamine 1-phosphate -> Diphosphate + UDP-N-acetyl-D-glucosamine | cytosol | - | A2633 | -
UAG4E: UDP-N-acetyl-D-glucosamine 4-epimerase | UDP-N-acetyl-D-glucosamine -> UDP-N-acetyl-D-galactosamine | cytosol | 5.1.3.2, 5.1.3.7 | A0874 | -
HSD: Hexosaminidase | H2O + Chitobiose -> 2 N-Acetyl-D-glucosamine | cytosol | - | A0075 | -
PAPPT3: UDPMurAc(oyl-L-Ala-D-gamma-Glu-L-Lys-D-Ala-D-Ala):undecaprenyl- | Undecaprenyl phosphate + UDP-N-acetylmuramoyl-L-alanyl-D-glutamyl-meso-2,6-diaminopimeloyl-D-alanyl-D-alanine -> UMP + Undecaprenyl-diphospho-N-acetylmuramoyl-L-alanyl-D-glutamyl-meso-2,6-diaminopimeloyl-D-alanyl-D-alanine | cytosol | 2.7.8.13 | A1607 | -
PAPPT3_: UDPMurAc(oyl-L-Ala-D-gamma-Glu-L-Lys-D-Ala-D-Ala):undecaprenyl- | Undecaprenyl phosphate + UDP-N-acetylmuramoyl-L-alanyl-gamma-D-glutamyl-L-lysyl-D-alanyl-D-alanine -> UMP + MurAc(oyl-L-Ala-D-gamma-Glu-L-Lys-D-Ala-D-Ala)-diphospho-undecaprenol | cytosol | - | A1607 | -
RFFM: heptosyltransferase II (LPS core synthesis) | ADP-L-glycero-D-manno-heptose + heptosyl-kdo2-lipidA <-> ADP + heptosyl-heptosyl-kdo2-lipidA | cytosol | - | A1117 | -
UAMAGS: UDP-N-acetylmuramoyl-L-alanine:D-glutamate ligase(ADP-forming) | ATP + D-Glutamate + UDP-N-acetylmuramoyl-L-alanine -> ADP + Phosphate + H+ + UDP-N-acetylmuramoyl-L-alanyl-D-glutamate | cytosol | 6.3.2.9 | A0850 | -
UAPGR: UDP-N-acetylmuramate:NADP+ oxidoreductase | Nicotinamide adenine dinucleotide phosphate - reduced + H+ + UDP-N-acetyl-3-O-(1-carboxyvinyl)-D-glucosamine -> Nicotinamide adenine dinucleotide phosphate + UDP-N-acetylmuramate | cytosol | 1.3.1.98 | A0104 | -
UDPGD: UDPglucose:NAD+ oxidoreductase | H2O + 2 Nicotinamide adenine dinucleotide + UDPglucose <-> 2 Nicotinamide adenine dinucleotide - reduced + 3 H+ + UDP-D-glucuronate | cytosol | 1.1.1.22 | A2340 | -